One subsystem of GCA_000742135.1 (dienerlab/2026_strain_course), a genome-scale metabolic model of an organism or community that the file does not name: 3 reactions and 1 gene.

1. Formate:tetrahydrofolate ligase (ADP-forming), EC 6.3.4.3
   ATP + Formate + Tetrahydrofolate => Phosphate + ADP + 10-Formyltetrahydrofolate  (cytosol)
   KEGG R00943; MetaNetX MNXR99672

2. 5,10-Methenyltetrahydrofolate 5-hydrolase(decyclizing), EC 3.5.4.9
   H2O + 5-10-Methenyltetrahydrofolate <=> H+ + 10-Formyltetrahydrofolate  (cytosol)
   Genes: KN046818_1_959
   KEGG R01655; MetaNetX MNXR101748

3. 5,10-methylenetetrahydrofolate:NADP+ oxidoreductase, EC 1.5.1.5
   NADP + 5-10-Methylenetetrahydrofolate <=> NADPH + 5-10-Methenyltetrahydrofolate  (cytosol)
   Genes: KN046818_1_959
   KEGG R01220; MetaNetX MNXR101749

Subsystem: reductive acetyl coenzyme A pathway I (homoacetogenic bacteria)